KBase model GCF_000750535.1: Porphyrin and chlorophyll metabolism
Organism: Weissella ceti
17 reactions and 1 gene.
The model file names no subsystems; reactions are grouped by the subsystem or pathway that their identifiers have in BiGG, VMH, KEGG or MetaCyc, so a group may be only a fragment of its pathway.

1. L-Glutamate:tRNA(Glu) ligase (AMP-forming) (rxn06937_c0), EC 6.1.1.17, 6.1.1.24
   ATP + L-Glutamate + tRNA-Glu → PPi + AMP + H+ + L-Glutamyl-tRNA-Glu  (cytosol)
   Genes: WS105_RS05630

2. Nicotinate-nucleotide:dimethylbenzimidazole phospho-D-ribosyltransferase (rxn02897_c0), EC 2.4.2.21
   Nicotinate ribonucleotide + Dimethylbenzimidazole → H+ + Niacin + alpha-Ribazole 5'-phosphate  (cytosol)

3. alpha-ribazole 5-phosphate phosphatase (rxn03150_c0), EC 3.1.3.73
   H2O + alpha-Ribazole 5'-phosphate → Phosphate + alpha-Ribazole  (cytosol)

4. Adenosylcobalamin 5'-phosphate synthase (rxn03538_c0), EC 2.7.8.26
   alpha-Ribazole + Adenosylcobinamide-GDP → H+ + GMP + Calomide  (cytosol)

5. Fe(II):oxygen oxidoreductase (rxn00056_c0), EC 1.16.3.1
   2 H2O + 4 fe3 → O2 + 4 H+ + 4 Fe2+  (cytosol)

6. S-Adenosyl-L-methionine:uroporphyrin-III C-methyltransferase (rxn02056_c0), EC 4.99.1.4
   Sirohydrochlorin + Fe2+ → 2 H+ + Siroheme  (cytosol)

7. protoheme ferro-lyase (protoporphyrin-forming) (rxn00224_c0), EC 4.99.1.1
   Protoporphyrin + Fe2+ → Heme + 2 H+  (cytosol)

8. ATP:cobinamide Cobeta-adenosyltransferase (rxn05029_c0), EC 2.5.1.17
   ATP + H+ + Cobinamide → Triphosphate + Adenosyl cobinamide  (cytosol)

9. Adenosyl cobinamide kinase (rxn03536_c0), EC 2.7.1.156
   ATP + Adenosyl cobinamide → ADP + H+ + Adenosyl cobinamide phosphate  (cytosol)

10. Adenosyl cobinamide phosphate guanyltransferase (rxn03537_c0), EC 2.7.7.62
   GTP + Adenosyl cobinamide phosphate → PPi + H+ + Adenosylcobinamide-GDP  (cytosol)

11. 5-aminolevulinate hydro-lyase (adding 5-aminolevulinate and cyclizing; porphobilinogen-forming) (rxn00029_c0), EC 4.2.1.24
   2 5-Aminolevulinate → 2 H2O + H+ + Porphobilinogen  (cytosol)

12. porphobilinogen:(4-[2-carboxyethyl]-3-[carboxymethyl]pyrrol-2-yl)methyltransferase (hydrolysing) (rxn00060_c0), EC 2.5.1.61, 4.3.1.8
   H2O + 4 Porphobilinogen → 4 NH3 + Hydroxymethylbilane  (cytosol)

13. Hydroxymethylbilane hydro-lyase(cyclizing) (rxn02264_c0), EC 4.2.1.75
   Hydroxymethylbilane → H2O + UroporphyrinogenIII  (cytosol)

14. Uroporphyrinogen-III carboxy-lyase (rxn02288_c0), EC 4.1.1.37
   4 H+ + UroporphyrinogenIII → 4 CO2 + CoproporphyrinogenIII  (cytosol)

15. Coproporphyrinogen:oxygen oxidoreductase(decarboxylating) (rxn02303_c0), EC 1.3.3.3
   O2 + 2 H+ + CoproporphyrinogenIII → 2 H2O + 2 CO2 + ProtoporphyrinogenIX  (cytosol)

16. S-Adenosyl-L-methionine:uroporphyrin-III C-methyltransferase (rxn02287_c0), EC 2.1.1.107
   2 S-Adenosyl-L-methionine + UroporphyrinogenIII → 2 S-Adenosyl-homocysteine + H+ + Precorrin 2  (cytosol)

17. S-Adenosyl-L-methionine:uroporphyrin-III C-methyltransferase (rxn02774_c0), EC 1.3.1.76
   NAD + Precorrin 2 → NADH + 2 H+ + Sirohydrochlorin  (cytosol)